One subsystem of AGORA2 Prevotella oulorum F0390, a genome-scale metabolic model of Prevotella oulorum F0390, version 2.01: 11 reactions and 10 genes.
Reactions are grouped by the subsystem they have in other AGORA2 strains.

reaction | equation | compartment | EC | gene rule | PMID
adenylsuccinate lyase | N6-(1,2-Dicarboxyethyl)-AMP ⇌ AMP + Fumarate | cytoplasm | 4.3.2.2 | purB [HMPREF9431_RS11780] | -
adenylosuccinate lyase | (S)-2-[5-Amino-1-(5-phospho-D-ribosyl)imidazole-4-carboxamido]succinate ⇌ 5-Amino-1-(5-Phospho-D-ribosyl)imidazole-4-carboxamide + Fumarate | cytoplasm | 4.3.2.2 | purB [HMPREF9431_RS11780] | -
Phosphoribosylaminoimidazolecarboxamide Formyltransferase | 10-Formyltetrahydrofolate + 5-Amino-1-(5-Phospho-D-ribosyl)imidazole-4-carboxamide ⇌ 5-Formamido-1-(5-phospho-D-ribosyl)imidazole-4-carboxamide + 5,6,7,8-Tetrahydrofolate | cytoplasm | 2.1.2.3 | (HMPREF9431_RS06380 or HMPREF9431_RS05860) and (HMPREF9431_RS06380 or HMPREF9431_RS05860) | -
IMP Cyclohydrolase | H2O + IMP ⇌ 5-Formamido-1-(5-phospho-D-ribosyl)imidazole-4-carboxamide | cytoplasm | 2.1.2.3, 3.5.4.10 | (HMPREF9431_RS06380 or HMPREF9431_RS05860) and (HMPREF9431_RS05860 or HMPREF9431_RS06380) | -
Glutamine Phosphoribosyldiphosphate Amidotransferase | L-glutamine + H2O + 5-Phospho-alpha-D-ribose 1-diphosphate → L-glutamate + Diphosphate + 5-Phospho-beta-D-ribosylamine | cytoplasm | 2.4.2.14 | HMPREF9431_RS03480 | -
phosphoribosylglycinamide synthetase | ATP + Glycine + 5-Phospho-beta-D-ribosylamine → ADP + N1-(5-Phospho-D-ribosyl)glycinamide + H+ + phosphate | cytoplasm | 6.3.4.13 | purD [HMPREF9431_RS00415] | -
GAR transformylase-T | ATP + Formate + N1-(5-Phospho-D-ribosyl)glycinamide → ADP + N2-Formyl-N1-(5-phospho-D-ribosyl)glycinamide + H+ + phosphate | cytoplasm | 2.1.2.- | purT [HMPREF9431_RS11295] | -
Phosphoribosylformylglycinamidine Synthase | ATP + N2-Formyl-N1-(5-phospho-D-ribosyl)glycinamide + L-glutamine + H2O → ADP + 2-(Formamido)-N1-(5-phospho-D-ribosyl)acetamidine + L-glutamate + H+ + phosphate | cytoplasm | 6.3.5.3 | unknown gene and purL [HMPREF9431_RS01050] and purL [HMPREF9431_RS01050] | -
phosphoribosylaminoimidazole synthase | ATP + 2-(Formamido)-N1-(5-phospho-D-ribosyl)acetamidine → ADP + 5-amino-1-(5-phospho-D-ribosyl)imidazole + 2 H+ + phosphate | cytoplasm | 6.3.3.1 | HMPREF9431_RS00345 | -
Phosphoribosylaminoimidazole carboxylase | 5-amino-1-(5-phospho-D-ribosyl)imidazole + ATP + Bicarbonate → 5-amino-1-(5-phospho-D-ribosyl)imidazole-4-carboxylate + ADP + H+ + phosphate | cytoplasm | 4.1.1.21 | unknown gene and purE [HMPREF9431_RS10950] | -
phosphoribosylaminoimidazolesuccinocarboxamide synthase | 5-amino-1-(5-phospho-D-ribosyl)imidazole-4-carboxylate + L-aspartate + ATP → (S)-2-[5-Amino-1-(5-phospho-D-ribosyl)imidazole-4-carboxamido]succinate + ADP + H+ + phosphate | cytoplasm | 6.3.2.6 | HMPREF9431_RS00360 | -

Subsystem: Purine synthesis